One subsystem of AGORA2 Cutibacterium acnes HL103PA1, a genome-scale metabolic model of Cutibacterium acnes HL103PA1, version 2.01: 14 reactions and 19 genes.

1. 3-deoxy-D-arabino-heptulosonate 7-phosphate synthetase, EC 4.1.2.15
   D-Erythrose 4-phosphate + H2O + Phosphoenolpyruvate → 2-Dehydro-3-deoxy-D-arabino-heptonate 7-phosphate + phosphate  (cytosol)
   Genes: unknown genes and HMPREF9341_RS02410

2. 3-dehydroquinate synthase, EC 4.2.3.4
   2-Dehydro-3-deoxy-D-arabino-heptonate 7-phosphate → 3-Dehydroquinate + phosphate  (cytosol)
   Genes: WP_002512667.1 or HMPREF9341_RS04380 or WP_002513529.1

3. 3-dehydroquinate dehydratase, irreversible, EC 4.2.1.10
   3-Dehydroquinate → 3-Dehydroshikimate + H2O  (cytosol)
   Genes: HMPREF9341_RS00205 or WP_002514685.1

4. shikimate dehydrogenase, EC 1.1.1.25
   3-Dehydroshikimate + H+ + NADPH ⇌ NADP+ + Shikimate  (cytosol)
   Genes: HMPREF9341_RS04365 or WP_002513532.1

5. shikimate kinase, EC 2.7.1.71
   ATP + Shikimate → ADP + H+ + Shikimate 5-phosphate  (cytosol)
   Genes: 765061.3.1442_1.peg

6. 3-phosphoshikimate 1-carboxyvinyltransferase, EC 2.5.1.19
   Phosphoenolpyruvate + Shikimate 5-phosphate ⇌ 5-O-(1-Carboxyvinyl)-3-phosphoshikimate + phosphate  (cytosol)
   Genes: 765061.3.1351.peg

7. chorismate synthase, EC 4.2.3.5
   5-O-(1-Carboxyvinyl)-3-phosphoshikimate → chorismate + phosphate  (cytosol)
   Genes: 765061.3.1443_9.peg

8. chorismate mutase, EC 5.4.99.5
   chorismate → Prephenate  (cytosol)
   Genes: 765061.3.2285_10.peg

9. L-arogenate:2-oxoglutarate aminotransferase, EC 2.6.1.57
   L-Arogenate + Oxaloacetate ⇌ L-aspartate + Prephenate  (cytosol)
   Genes: 765061.3.1472_20.peg or 765061.3.419_17.peg or 765061.3.420_17.peg

10. 2-hydroxy-6-ketonona-2,4-dienedioic acid hydrolase, EC 3.7.1.-
   H2O + 2-Hydroxy-6-oxonona-2,4-diene-1,9-dioate → H+ + 2-Oxopent-4-enoate + Succinate  (cytosol)
   Genes: HMPREF9341_RS07045

11. 2-hydroxy-6-ketononotrienedioate hydrolase, EC 3.7.1.14
   H2O + 2-hydroxy-6-ketononatrienedioate → Fumarate + H+ + 2-Oxopent-4-enoate  (cytosol)
   Genes: HMPREF9341_RS07045

12. Phenylalanine Transaminase, EC 2.6.1.1, 2.6.1.42, 2.6.1.5, 2.6.1.57, 2.6.1.58, 2.6.1.9
   2-Oxoglutarate + L-phenylalanine ⇌ L-glutamate + keto-phenylpyruvate  (cytosol)
   Genes: 765061.3.1472_20.peg or 765061.3.419_17.peg or 765061.3.420_17.peg

13. Phenylpyruvate:Oxygen Oxidoreductase (Hydroxylating, Decarboxylating), EC 1.13.11.27
   O2 + keto-phenylpyruvate → 2-Hydroxyphenylacetate + CO2  (cytosol)
   Genes: HMPREF9341_RS07270 or HMPREF9341_RS07270

14. L-Phenylalanine ammonia-lyase
   L-phenylalanine ⇌ trans-Cinnamate + Ammonium  (cytosol)
   Genes: HMPREF9341_RS09925 or WP_002514604.1

Subsystem: Phenylalanine metabolism